Reactions with no subsystem in an organism or community that the file does not name
Subsystem of GCF_020709285.1 (pascalaldo/bigg_models_data), a genome-scale metabolic model of an organism or community that the file does not name. It holds 189 reactions and 8 genes.

1. AMP deaminase (AMPD2)
   AMP + H2O → IMP + Ammonia  (cytosol)
   Genes: CLOINNGCF_020709285_04485

2. Anthranilate synthase (NH3) (ANSN)
   Chorismate + Ammonia → Anthranilate + H2O + Pyruvate  (cytosol)
   Genes: CLOINNGCF_020709285_14885

3. Pyruvate acetaldehydetransferase (decarboxylating) (ACLSa_1)
   2 H+ + Pyruvate + Thiamine diphosphate → 2-(alpha-Hydroxyethyl)thiamine diphosphate + CO2  (cytosol)
   Genes: CLOINNGCF_020709285_11420

4. 2-aceto-2-hydroxybutanoate synthase (ACHBS2)
   2-(alpha-Hydroxyethyl)thiamine diphosphate + 2-Oxobutanoate → (S)-2-Aceto-2-hydroxybutanoate + H+ + Thiamine diphosphate  (cytosol)
   Genes: CLOINNGCF_020709285_11420

5. Biomass reaction (Growth)
   0.000223 10-Formyltetrahydrofolate + 0.513689 L-Alanine + 0.000223 S-Adenosyl-L-methionine + 0.295792 L-Arginine + 0.241055 L-Asparagine + 0.241055 L-Aspartate + 54.1248 ATP + 0.005205 Calcium + 0.005205 Chloride + 0.000576 CoA + 0.0001 Co2+ + 0.133508 CTP + 0.000709 Copper + 0.09158 L-Cysteine + 0.026166 DATP + 0.027017 DCTP + 0.027017 DGTP + 0.026166 DTTP + 0.000223 FAD + 0.006715 Fe2+ + 0.007808 Iron (Fe3+) + 0.26316 L-Glutamine + 0.26316 L-Glutamate + 0.612638 Glycine + 0.215096 GTP + 48.6015 H2O + 0.094738 L-Histidine + 0.290529 L-Isoleucine + 0.195193 Potassium + 0.450531 L-Leucine + 0.343161 L-Lysine + 0.153686 L-Methionine + 0.008675 Magnesium + 0.000223 5,10-Methylenetetrahydrofolate + 0.000691 Manganese + 0.0001 Menaquinol 8 + 0.001831 NAD+ + 0.000447 NADP+ + 0.185265 L-Phenylalanine + 0.221055 L-Proline + 0.000223 Pyridoxal 5'-phosphate + 0.000223 Riboflavin C17H20N4O6 + 0.215792 L-Serine + 0.004338 Sulfate + 0.000223 5,6,7,8-Tetrahydrofolate + 0.000223 Thiamine diphosphate + 0.253687 L-Threonine + 0.056843 L-Tryptophan + 0.137896 L-Tyrosine + 0.1 Undecaprenyl-diphospho-N-acetylmuramoyl-(N-acetylglucosamine)-L-ala-D-glu-meso-2,6-diaminopimeloyl-D-ala-D-ala + 0.144104 UTP + 0.423162 L-Valine + 0.000341 Zinc → 53.95 ADP + 53.95 H+ + 53.9457 Phosphate + 0.773903 Diphosphate  (cytosol)

6. Acetolactate synthase (ACLSb_1)
   2-(alpha-Hydroxyethyl)thiamine diphosphate + Pyruvate → (S)-2-Acetolactate + H+ + Thiamine diphosphate  (cytosol)
   Genes: CLOINNGCF_020709285_11420

7. CTP synthase (NH3) (CTPS1_2)
   ATP + Ammonia + UTP → ADP + CTP + H+ + Phosphate  (cytosol)
   Genes: CLOINNGCF_020709285_18380

8. Aldose 1 epimerase (GALM)
   D-Galactose ⇌ Alpha D galactose  (cytosol)

9. Galactokinase (GALK2)
   Alpha D galactose + ATP → ADP + Alpha-D-Galactose 1-phosphate + H+  (cytosol)
   Genes: CLOINNGCF_020709285_13970

10. Glutamine synthetase (GLNS_1)
   ATP + L-Glutamate + Ammonia → ADP + L-Glutamine + Phosphate  (cytosol)
   Genes: CLOINNGCF_020709285_12125

11. Carboxylic acid dissociation (H2CO3D2)
   H+ + Bicarbonate ⇌ Carbonic acid  (cytosol)
   Genes: none (spontaneous)

12. Hydroxymethylbilane synthase (HMBS_1)
   H2O + 4 Porphobilinogen → 4 H+ + Hydroxymethylbilane + 4 Ammonia  (cytosol)

13. NADH oxidase (NOX), EC 1.6.3.1, 1.6.3.3
   H+ + NADH + O2 → Hydrogen peroxide + NAD+  (cytosol)
   Genes: CLOINNGCF_020709285_09415 and CLOINNGCF_020709285_09420

14. EX_2ameph_e
   2-Aminoethylphosphonate ⇌  (extracellular space)

15. 2  Hydroxymethyl phenol exchange (EX_2hxmp_e)
   2 Hydroxymethyl phenol ⇌  (extracellular space)

16. 2 Phosphoglycolate exchange (EX_2pglyc_e)
   2-Phosphoglycolate ⇌  (extracellular space)

17. 4-Aminobutanoate exchange (EX_4abut_e)
   4-Aminobutanoate ⇌  (extracellular space)

18. 4-Hydroxy-benzyl alcohol exchange (EX_4hba_e)
   4-Hydroxy-benzyl alcohol ⇌  (extracellular space)

19. 5-Dehydro-D-gluconate exchange (EX_5dglcn_e)
   5-Dehydro-D-gluconate ⇌  (extracellular space)

20. L-alanine-L-glutamate exchange (EX_LalaLglu_e)
   L-alanine-L-glutamate ⇌  (extracellular space)

21. R  3 Hydroxy 4Z decenic acid exchange (EX_R3hdec4e_e)
   3 Hydroxy 4Z decenic acid ⇌  (extracellular space)

22. L Arabinitol exchange (EX_abt__L_e)
   L Arabinitol ⇌  (extracellular space)

23. Acetaldehyde exchange (EX_acald_e)
   Acetaldehyde ⇌  (extracellular space)

24. N-Acetyl-D-glucosamine exchange (EX_acgam_e)
   N-Acetyl-D-glucosamine ⇌  (extracellular space)

25. N-Acetyl-D-mannosamine exchange (EX_acmana_e)
   N-Acetyl-D-mannosamine ⇌  (extracellular space)

26. EX actn R LPAREN e RPAREN (EX_actn__R_e)
   R Acetoin ⇌  (extracellular space)

27. Adenine exchange (EX_ade_e)
   Adenine ⇌  (extracellular space)

28. Agmatine exchange (EX_agm_e)
   Agmatine ⇌  (extracellular space)

29. Ala L asp L exchange (EX_ala_L_asp__L_e)
   Ala L asp L ⇌  (extracellular space)

30. Ala L glu L exchange (EX_ala_L_glu__L_e)
   Ala L glu L ⇌  (extracellular space)

31. EX_ala_L_thr__L_e
   Ala-L-Thr-L ⇌  (extracellular space)

32. D-Alanine exchange (EX_ala__D_e)
   D-Alanine ⇌  (extracellular space)

33. L-Alanine exchange (EX_ala__L_e)
   L-Alanine ⇌  (extracellular space)

34. Ala-gln exchange (EX_ala_gln_e)
   Ala-Gln ⇌  (extracellular space)

35. Ala-His exchange (EX_ala_his_e)
   Ala-His ⇌  (extracellular space)

36. Ala-leu exchange (EX_ala_leu_e)
   Ala-Leu ⇌  (extracellular space)

37. D-Alanyl-D-alanine exchange (EX_alaala_e)
   D-Alanyl-D-alanine ⇌  (extracellular space)

38. L-alanylglycine exchange (EX_alagly_e)
   L-alanylglycine ⇌  (extracellular space)

39. N-Acetyl-D-glucosamine(anhydrous)N-Acetylmuramic acid exchange (EX_anhgm_e)
   N-Acetyl-D-glucosamine(anhydrous)N-Acetylmuramic acid ⇌  (extracellular space)

40. L-Arabinose exchange (EX_arab__L_e)
   L-Arabinose ⇌  (extracellular space)

41. Arbutin exchange (EX_arbt_e)
   Arbutin ⇌  (extracellular space)

42. L-Arginine exchange (EX_arg__L_e)
   L-Arginine ⇌  (extracellular space)

43. L-Ascorbate exchange (EX_ascb__L_e)
   L-Ascorbate ⇌  (extracellular space)

44. L-Asparagine exchange (EX_asn__L_e)
   L-Asparagine ⇌  (extracellular space)

45. D-Aspartate exchange (EX_asp__D_e)
   D-Aspartate ⇌  (extracellular space)

46. L-Aspartate exchange (EX_asp__L_e)
   L-Aspartate ⇌  (extracellular space)

47. Beta alanyl L alanine exchange (EX_balaala_e)
   Beta alanylL alanine ⇌  (extracellular space)

48. Beta alanyl beta alanine exchange (EX_balabala_e)
   Beta alanyl beta alanine ⇌  (extracellular space)

49. Beta alanyl L glycine exchange (EX_balagly_e)
   Beta alanylL glycine ⇌  (extracellular space)

50. Beta alanyl L leucine exchange (EX_balaleu_e)
   Beta alanylL leucine ⇌  (extracellular space)

51. Beta Alaninamide exchange (EX_balamd_e)
   Beta Alaninamide ⇌  (extracellular space)

52. Biotin exchange (EX_btn_e)
   Biotin ⇌  (extracellular space)

53. Benzoate exchange (EX_bz_e)
   Benzoate ⇌  (extracellular space)

54. Calcium exchange (EX_ca2_e), EC 3.6.3.8
   Calcium ⇌  (extracellular space)

55. Exchange reaction for carnosine (EX_carn_e)
   L-Carnosine ⇌  (extracellular space)

56. Cellobiose exchange (EX_cellb_e)
   Cellobiose ⇌  (extracellular space)

57. Cys-Gly exchange (EX_cgly_e)
   Cys Gly ⇌  (extracellular space)

58. Choline exchange (EX_chol_e)
   Choline ⇌  (extracellular space)

59. EX chols LPAREN e RPAREN (EX_chols_e)
   Choline sulfate ⇌  (extracellular space)

60. Chorismate exchange (EX_chor_e)
   Chorismate ⇌  (extracellular space)

61. Citrate exchange (EX_cit_e)
   Citrate ⇌  (extracellular space)

62. Chloride exchange (EX_cl_e)
   Chloride ⇌  (extracellular space)

63. CO2 exchange (EX_co2_e)
   CO2 ⇌  (extracellular space)

64. EX co LPAREN e RPAREN (EX_co_e)
   Carbon monoxide ⇌  (extracellular space)

65. EX coa LPAREN e RPAREN (EX_coa_e)
   CoA ⇌  (extracellular space)

66. Co2+ exchange (EX_cobalt2_e)
   Co2+ ⇌  (extracellular space)

67. Cu2+ exchange (EX_cu2_e)
   Copper ⇌  (extracellular space)

68. L-Cysteine exchange (EX_cys__L_e)
   L-Cysteine ⇌  (extracellular space)

69. EX_d23hb_e
   2,3-dihydroxybenzoate ⇌  (extracellular space)

70. EX_dachi_e
   Diacetylchitobiose ⇌  (extracellular space)

71. Deoxy D Ribose exchange (EX_drib_e)
   Deoxyribose ⇌  (extracellular space)

72. Enterochelin exchange (EX_enter_e)
   Enterochelin ⇌  (extracellular space)

73. Exchange of Flavin adenine dinucleotide oxidized (EX_fad_e)
   FAD ⇌  (extracellular space)

74. Fe2+ exchange (EX_fe2_e)
   Fe2+ ⇌  (extracellular space)

75. Fe3+ exchange (EX_fe3_e)
   Iron (Fe3+) ⇌  (extracellular space)

76. Fe(III)dicitrate exchange (EX_fe3dcit_e)
   Fe(III)dicitrate ⇌  (extracellular space)

77. Ferrypyoverdine  P putida KT2440 specific  exchange (EX_fe3pyovd_kt_e)
   Ferrypyoverdine P putida KT2440 specific ⇌  (extracellular space)

78. Fe-enterobactin exchange (EX_feenter_e)
   Fe-enterobactin ⇌  (extracellular space)

79. FMN exchange (EX_fmn_e)
   FMN C17H19N4O9P ⇌  (extracellular space)

80. EX fol LPAREN e RPAREN (EX_fol_e)
   Folate ⇌  (extracellular space)

81. D-Fructose exchange (EX_fru_e)
   D-Fructose ⇌  (extracellular space)

82. EX_fuc_e
   L-fuculose ⇌  (extracellular space)

83. Beta D-Galactose exchange (EX_gal_bD_e)
   Beta D-Galactose ⇌  (extracellular space)

84. D-Galactose exchange (EX_gal_e)
   D-Galactose ⇌  (extracellular space)

85. D Galactosamine exchange (EX_galam_e)
   D Galactosamine C6H13NO5 ⇌  (extracellular space)

86. Galactitol exchange (EX_galt_e)
   Galactitol ⇌  (extracellular space)

87. D-Glucosamine exchange (EX_gam_e)
   D-Glucosamine ⇌  (extracellular space)

88. D-Glucose exchange (EX_glc__D_e)
   D-Glucose ⇌  (extracellular space)

89. EX_glc__aD_e
   Alpha D-glucose ⇌  (extracellular space)

90. L-Glutamine exchange (EX_gln__L_e)
   L-Glutamine ⇌  (extracellular space)

91. L-Glutamate exchange (EX_glu__L_e)
   L-Glutamate ⇌  (extracellular space)

92. Gly asn L exchange (EX_gly_asn__L_e)
   Gly asn L ⇌  (extracellular space)

93. Gly asp L exchange (EX_gly_asp__L_e)
   Gly asp L ⇌  (extracellular space)

94. Gly-cys exchange (EX_gly_cys_e)
   Gly-Cys ⇌  (extracellular space)

95. Glycine exchange (EX_gly_e)
   Glycine ⇌  (extracellular space)

96. EX_gly_gln_e
   Gly-Gln ⇌  (extracellular space)

97. Gly glu L exchange (EX_gly_glu__L_e)
   Gly glu L ⇌  (extracellular space)

98. EX_gly_leu_e
   Gly-Leu ⇌  (extracellular space)

99. Gly-met exchange (EX_gly_met_e)
   Gly-Met ⇌  (extracellular space)

100. Gly-Phe exchange (EX_gly_phe_e)
   Gly-Phe ⇌  (extracellular space)

101. Gly pro L exchange (EX_gly_pro__L_e)
   Gly pro L C7H12N2O3 ⇌  (extracellular space)

102. Gly-tyr exchange (EX_gly_tyr_e)
   Gly-Tyr ⇌  (extracellular space)

103. Glycine betaine exchange (EX_glyb_e)
   Glycine betaine ⇌  (extracellular space)

104. Glycerol 3-phosphate exchange (EX_glyc3p_e)
   Glycerol 3-phosphate ⇌  (extracellular space)

105. EX_glyglygln_e
   Glycine-glycine-glutamine tripeptide ⇌  (extracellular space)

106. Reduced glutathione exchange (EX_gthrd_e)
   Reduced glutathione ⇌  (extracellular space)

107. Guanine exchange (EX_gua_e)
   Guanine ⇌  (extracellular space)

108. H2 exchange (EX_h2_e)
   Hydrogen ⇌  (extracellular space)

109. H2O exchange (EX_h2o_e)
   H2O ⇌  (extracellular space)

110. Hydrogen sulfide exchange (EX_h2s_e)
   Hydrogen sulfide ⇌  (extracellular space)

111. H+ exchange (EX_h_e)
   H+ ⇌  (extracellular space)

112. EX_ham_e
   Hydroxylamine ⇌  (extracellular space)

113. L-Histidine exchange (EX_his__L_e)
   L-Histidine ⇌  (extracellular space)

114. Hydroquinone exchange (EX_hqn_e)
   Hydroquinone ⇌  (extracellular space)

115. Hypoxanthine exchange (EX_hxan_e)
   Hypoxanthine ⇌  (extracellular space)

116. L-Isoleucine exchange (EX_ile__L_e)
   L-Isoleucine ⇌  (extracellular space)

117. Myo-Inositol exchange (EX_inost_e)
   Myo-Inositol ⇌  (extracellular space)

118. EX_istfrnA_e
   Iron bound extracellular staphyloferrin A ⇌  (extracellular space)

119. EX_istfrnB_e
   Iron bound extracellular staphyloferrin B ⇌  (extracellular space)

120. Isethionate exchange (EX_istnt_e)
   Isethionate ⇌  (extracellular space)

121. K+ exchange (EX_k_e)
   Potassium ⇌  (extracellular space)

122. L-Lactate exchange (EX_lac__L_e)
   L-Lactate ⇌  (extracellular space)

123. Lactose exchange (EX_lcts_e)
   Lactose ⇌  (extracellular space)

124. L-Leucine exchange (EX_leu__L_e)
   L-Leucine ⇌  (extracellular space)

125. L-Lysine exchange (EX_lys__L_e)
   L-Lysine ⇌  (extracellular space)

126. EX_lysglugly_e
   Lysine-glutamine-glycine tripeptide ⇌  (extracellular space)

127. Alpha Methyl D glucoside exchange (EX_madg_e)
   Alpha Methyl D glucoside ⇌  (extracellular space)

128. L-Malate exchange (EX_mal__L_e)
   L-Malate ⇌  (extracellular space)

129. Maltose exchange (EX_malt_e)
   Maltose ⇌  (extracellular space)

130. EX malthp LPAREN e RPAREN (EX_malthp_e)
   Maltoheptaose ⇌  (extracellular space)

131. Maltohexaose exchange (EX_malthx_e)
   Maltohexaose ⇌  (extracellular space)

132. Maltotriose exchange (EX_malttr_e)
   Maltotriose ⇌  (extracellular space)

133. D-Mannose exchange (EX_man_e)
   D-Mannose ⇌  (extracellular space)

134. 2(alpha-D-Mannosyl)-D-glycerate exchange (EX_manglyc_e)
   2(alpha-D-Mannosyl)-D-glycerate ⇌  (extracellular space)

135. Beta Methylglucoside exchange (EX_mbdg_e)
   Beta Methylglucoside ⇌  (extracellular space)

136. Methanol exchange (EX_meoh_e)
   Methanol ⇌  (extracellular space)

137. Met L ala L exchange (EX_met_L_ala__L_e)
   Met L ala L C8H16N2O3S ⇌  (extracellular space)

138. D-Methionine exchange (EX_met__D_e)
   D-Methionine ⇌  (extracellular space)

139. L-Methionine exchange (EX_met__L_e)
   L-Methionine ⇌  (extracellular space)

140. L Methionine S oxide exchange (EX_metox_e)
   L Methionine S oxide ⇌  (extracellular space)

141. L-methionine-R-sulfoxide exchange (EX_metsox_R__L_e)
   L-methionine-R-sulfoxide ⇌  (extracellular space)

142. L-Methionine S-oxide exchange (EX_metsox_S__L_e)
   L-Methionine Sulfoxide ⇌  (extracellular space)

143. Mg exchange (EX_mg2_e)
   Magnesium ⇌  (extracellular space)

144. Mn2+ exchange (EX_mn2_e)
   Manganese ⇌  (extracellular space)

145. D-Mannitol exchange (EX_mnl_e)
   D-Mannitol ⇌  (extracellular space)

146. Methanesulfonate exchange (EX_mso3_e)
   Methanesulfonate ⇌  (extracellular space)

147. (2R,4S)-2-methyl-2,3,3,4-tetrahydroxytetrahydrofuran exchange (EX_mththf_e)
   (2R,4S)-2-methyl-2,3,3,4-tetrahydroxytetrahydrofuran ⇌  (extracellular space)

148. Ammonia exchange (EX_nh4_e)
   Ammonium ⇌  (extracellular space)

149. Nitrate exchange (EX_no3_e)
   Nitrate ⇌  (extracellular space)

150. O2 exchange (EX_o2_e)
   O2 ⇌  (extracellular space)

151. L-Phenylalanine exchange (EX_phe__L_e)
   L-Phenylalanine ⇌  (extracellular space)

152. Protoheme exchange (EX_pheme_e)
   Protoheme ⇌  (extracellular space)

153. Phosphate exchange (EX_pi_e)
   Phosphate ⇌  (extracellular space)

154. Propanoyl phosphate exchange (EX_ppap_e)
   Propanoyl phosphate ⇌  (extracellular space)

155. EX_ppat_e
   Phosphonate ⇌  (extracellular space)

156. L-Proline exchange (EX_pro__L_e)
   L-Proline ⇌  (extracellular space)

157. L-Prolinylglycine exchange (EX_progly_e)
   L-Prolinylglycine ⇌  (extracellular space)

158. EX_prohisglu_e
   Proline-histidine-glutamine tripeptide ⇌  (extracellular space)

159. Putrescine exchange (EX_ptrc_e)
   Putrescine ⇌  (extracellular space)

160. Pyoverdine  P putida specific  exchange (EX_pyovd_kt_e)
   Pyoverdine P putida specific ⇌  (extracellular space)

161. Raffinose exchange (EX_raffin_e)
   Raffinose ⇌  (extracellular space)

162. D-Ribose exchange (EX_rib__D_e)
   D-Ribose ⇌  (extracellular space)

163. Riboflavin exchange (EX_ribflv_e)
   Riboflavin C17H20N4O6 ⇌  (extracellular space)

164. EX s LPAREN e RPAREN (EX_s_e)
   Sulfur ⇌  (extracellular space)

165. Salicin exchange (EX_salcn_e)
   Salicin ⇌  (extracellular space)

166. D-Sorbitol exchange (EX_sbt__D_e)
   D-Sorbitol ⇌  (extracellular space)

167. Selenate exchange (EX_sel_e)
   Selenate ⇌  (extracellular space)

168. D-Serine exchange (EX_ser__D_e)
   D-Serine ⇌  (extracellular space)

169. L-Serine exchange (EX_ser__L_e)
   L-Serine ⇌  (extracellular space)

170. EX_serglugly_e
   Serine-glutamine-glycine tripeptide ⇌  (extracellular space)

171. Selenite exchange (EX_slnt_e)
   Selenite ⇌  (extracellular space)

172. Sulfate exchange (EX_so4_e)
   Sulfate ⇌  (extracellular space)

173. Spermidine exchange (EX_spmd_e)
   Spermidine ⇌  (extracellular space)

174. EX_stfrnA_e
   Staphyloferrin A ⇌  (extracellular space)

175. EX_stfrnB_e
   Staphyloferrin B ⇌  (extracellular space)

176. Sucrose exchange (EX_sucr_e)
   Sucrose ⇌  (extracellular space)

177. EX_tgt_e
   Tagatose ⇌  (extracellular space)

178. Thiamin exchange (EX_thm_e)
   Thiamin ⇌  (extracellular space)

179. L-Threonine exchange (EX_thr__L_e)
   L-Threonine ⇌  (extracellular space)

180. Thymine exchange (EX_thym_e)
   Thymine ⇌  (extracellular space)

181. EX_tmam_e
   Trimethylamine ⇌  (extracellular space)

182. Trehalose exchange (EX_tre_e)
   Trehalose ⇌  (extracellular space)

183. L-Tryptophan exchange (EX_trp__L_e)
   L-Tryptophan ⇌  (extracellular space)

184. L-Tyrosine exchange (EX_tyr__L_e)
   L-Tyrosine ⇌  (extracellular space)

185. Uracil exchange (EX_ura_e)
   Uracil ⇌  (extracellular space)

186. L-Valine exchange (EX_val__L_e)
   L-Valine ⇌  (extracellular space)

187. Xanthine exchange (EX_xan_e)
   Xanthine ⇌  (extracellular space)

188. D-Xylose exchange (EX_xyl__D_e)
   D-Xylose ⇌  (extracellular space)

189. Zinc exchange (EX_zn2_e)
   Zinc ⇌  (extracellular space)

Genes: CLOINNGCF_020709285_11420, CLOINNGCF_020709285_04485, CLOINNGCF_020709285_14885, CLOINNGCF_020709285_18380, CLOINNGCF_020709285_13970, CLOINNGCF_020709285_12125, CLOINNGCF_020709285_09415, CLOINNGCF_020709285_09420